A KEGG organism pathway
Organism: Empidonax traillii (willow flycatcher) (Eukaryotes > Animals > Birds > Passeriformes)
The steps and any description are KEGG's general ones. This genome's genes are matched to them by orthology.

Reaction sequence 1:
Step 1: L-Tryptophan => L-Formylkynurenine. L-Tryptophan + Oxygen <=> L-Formylkynurenine (R00678, EC 1.13.11.11, 1.13.11.52). Catalysed by tryptophan 2,3-dioxygenase: TDO2 (114065472); indoleamine 2,3-dioxygenase: IDO2 (114066491).
Step 2: L-Formylkynurenine => L-Kynurenine. L-Formylkynurenine + H2O <=> Formate + L-Kynurenine (R01959, EC 3.5.1.9). Catalysed by arylformamidase: AFMID (114060370).
Step 3: L-Kynurenine => 3-Hydroxy-L-kynurenine. L-Kynurenine + Oxygen + NADPH + H+ <=> 3-Hydroxy-L-kynurenine + NADP+ + H2O (R01960, EC 1.14.13.9). Catalysed by kynurenine 3-monooxygenase: KMO (114068112).
Step 4: 3-Hydroxy-L-kynurenine => 3-Hydroxyanthranilate. 3-Hydroxy-L-kynurenine + H2O <=> 3-Hydroxyanthranilate + L-Alanine (R02668, EC 3.7.1.3). Catalysed by kynureninase: KYNU (114065862).
Step 5: 3-Hydroxyanthranilate => 2-Amino-3-carboxymuconate semialdehyde. 3-Hydroxyanthranilate + Oxygen <=> 2-Amino-3-carboxymuconate semialdehyde (R02665, EC 1.13.11.6). Catalysed by 3-hydroxyanthranilate 3,4-dioxygenase: HAAO (114068373).
Step 6: 2-Amino-3-carboxymuconate semialdehyde => Quinolinate. Quinolinate + H2O <=> 2-Amino-3-carboxymuconate semialdehyde (R04293). Non-enzymatic.
Step 7: Quinolinate => Nicotinate D-ribonucleotide. Nicotinate D-ribonucleotide + Diphosphate + CO2 <=> Quinolinate + 5-Phospho-alpha-D-ribose 1-diphosphate (R03348, EC 2.4.2.19). Catalysed by nicotinate-nucleotide pyrophosphorylase (carboxylating): QPRT (114072078).
Step 8: Nicotinate D-ribonucleotide => Deamino-NAD+. ATP + Nicotinate D-ribonucleotide <=> Diphosphate + Deamino-NAD+ (R03005, EC 2.7.7.1, 2.7.7.18). Catalysed by nicotinamide mononucleotide adenylyltransferase: NMNAT1 (114056878), NMNAT3 (114057723), NMNAT2 (114066106).
Step 9: Deamino-NAD+ => NAD+. ATP + Deamino-NAD+ + L-Glutamine + H2O <=> AMP + Diphosphate + NAD+ + L-Glutamate (R00257, EC 6.3.5.1). Catalysed by NAD+ synthase (glutamine-hydrolysing): NADSYN1 (114070758).

Reaction sequence 2 (genes listed for only part of it):
Step 1: 4-Hydroxybenzoate + all-trans-Polyprenyl diphosphate => 4-Hydroxy-3-polyprenylbenzoate. all-trans-Polyprenyl diphosphate + 4-Hydroxybenzoate <=> 4-Hydroxy-3-polyprenylbenzoate + Diphosphate (R05000, EC 2.5.1.39). Catalysed by 4-hydroxybenzoate polyprenyltransferase: COQ2 (114057743).
Step 2: 4-Hydroxy-3-polyprenylbenzoate => 3,4-Dihydroxy-5-polyprenylbenzoate. 4-Hydroxy-3-polyprenylbenzoate + 2 Reduced [2Fe-2S] ferredoxin + Oxygen + 2 H+ <=> 3,4-Dihydroxy-5-polyprenylbenzoate + 2 Oxidized [2Fe-2S] ferredoxin + H2O (R08770, EC 1.14.15.45). Catalysed by 4-hydroxy-3-polyprenylbenzoate 5-hydroxylase / 2-methoxy-6-polyprenylphenol 4-hydroxylase: COQ6 (114055981).
Step 3: 3,4-Dihydroxy-5-polyprenylbenzoate => 3-Methoxy-4-hydroxy-5-polyprenylbenzoate. 3,4-Dihydroxy-5-polyprenylbenzoate + S-Adenosyl-L-methionine <=> 3-Methoxy-4-hydroxy-5-polyprenylbenzoate + S-Adenosyl-L-homocysteine (R08771, EC 2.1.1.114). Catalysed by polyprenyldihydroxybenzoate methyltransferase / 3-demethylubiquinol 3-O-methyltransferase: COQ3 (114066897).
Step 4: 3-Methoxy-4-hydroxy-5-polyprenylbenzoate => 2-Polyprenyl-6-methoxyphenol. 3-Methoxy-4-hydroxy-5-polyprenylbenzoate <=> 2-Polyprenyl-6-methoxyphenol + CO2 (R08772, EC 4.1.1.130). Catalysed by 4-hydroxy-3-methoxy-5-polyprenylbenzoate decarboxylase: COQ4 (114054542).
Step 5: 2-Polyprenyl-6-methoxyphenol => 2-Methoxy-6-all-trans-polyprenyl-1,4-benzoquinol. 2-Polyprenyl-6-methoxyphenol + 2 Reduced [2Fe-2S] ferredoxin + Oxygen + 2 H+ <=> 2-Methoxy-6-all-trans-polyprenyl-1,4-benzoquinol + 2 Oxidized [2Fe-2S] ferredoxin + H2O (R13426, EC 1.14.15.46). Catalysed by 4-hydroxy-3-polyprenylbenzoate 5-hydroxylase / 2-methoxy-6-polyprenylphenol 4-hydroxylase: COQ6.
Step 6: 2-Methoxy-6-all-trans-polyprenyl-1,4-benzoquinol => 5-Methoxy-2-methyl-3-(all-trans-polyprenyl)benzene-1,4-diol. S-Adenosyl-L-methionine + 2-Methoxy-6-all-trans-polyprenyl-1,4-benzoquinol <=> S-Adenosyl-L-homocysteine + 5-Methoxy-2-methyl-3-(all-trans-polyprenyl)benzene-1,4-diol (R09737, EC 2.1.1.201). Catalysed by 2-methoxy-6-polyprenyl-1,4-benzoquinol methylase: COQ5 (114056618).
Step 7: 5-Methoxy-2-methyl-3-(all-trans-polyprenyl)benzene-1,4-diol => 2-Polyprenyl-3-methyl-6-methoxy-1,4-benzoquinone. Reaction R13456. No gene is listed for this step.
Step 8: 2-Polyprenyl-3-methyl-6-methoxy-1,4-benzoquinone => 2-Polyprenyl-3-methyl-5-hydroxy-6-methoxy-1,4-benzoquinone. 2-Polyprenyl-3-methyl-6-methoxy-1,4-benzoquinone + NADH + Oxygen <=> 2-Polyprenyl-3-methyl-5-hydroxy-6-methoxy-1,4-benzoquinone + NAD+ + H2O (R13408, EC 1.14.13.253). Catalysed by 3-demethoxyubiquinone 3-hydroxylase (NADH): COQ7 (114058271).
Step 9: 2-Polyprenyl-3-methyl-5-hydroxy-6-methoxy-1,4-benzoquinone => Ubiquinone. 2-Polyprenyl-3-methyl-5-hydroxy-6-methoxy-1,4-benzoquinone + S-Adenosyl-L-methionine <=> Ubiquinone + S-Adenosyl-L-homocysteine (R08781, EC 2.1.1.64). Catalysed by polyprenyldihydroxybenzoate methyltransferase / 3-demethylubiquinol 3-O-methyltransferase: COQ3.

Reaction sequence 3:
Step 1: D-Glucose 1-phosphate => UDP-glucose. UTP + D-Glucose 1-phosphate <=> Diphosphate + UDP-glucose (R00289, EC 2.7.7.9). Catalysed by UTP--glucose-1-phosphate uridylyltransferase: UGP2 (114064798).
Step 2: UDP-glucose => UDP-glucuronate. UDP-glucose + H2O + 2 NAD+ <=> UDP-glucuronate + 2 NADH + 2 H+ (R00286, EC 1.1.1.22). Catalysed by UDPglucose 6-dehydrogenase: UGDH (114059751).
Step 3: UDP-glucuronate => beta-D-Glucuronoside. UDP-glucuronate + ROH <=> UDP + beta-D-Glucuronoside (R01383, EC 2.4.1.17). Catalysed by glucuronosyltransferase: 114062180, 114070160, 114070162, 114070163, 114070164, 114070165, 114070169, 114070339, 114071180, 114071182, 114071183, 114071184, 114071185, 114071187, 114071188, 114071189.
Step 4: beta-D-Glucuronoside => D-Glucuronate. H2O + beta-D-Glucuronoside <=> D-Glucuronate + Alcohol (R01478, EC 3.2.1.31). Catalysed by beta-glucuronidase: GUSB (114060511).
Step 5: D-Glucuronate => L-Gulonate. L-Gulonate + NADP+ <=> D-Glucuronate + NADPH + H+ (R01481, EC 1.1.1.2). Catalysed by alcohol dehydrogenase (NADP+): AKR1A1 (114062136).
Step 6: L-Gulonate => L-Gulono-1,4-lactone. L-Gulono-1,4-lactone + H2O <=> L-Gulonate (R02933, EC 3.1.1.17). Catalysed by gluconolactonase: 114059550.
Step 7: L-Gulono-1,4-lactone => Ascorbate. L-Gulono-1,4-lactone + Oxygen <=> L-xylo-Hexulonolactone + Hydrogen peroxide (R03184, EC 1.1.3.8). Catalysed by L-gulonolactone oxidase: 114072641, 114073445. Then: Ascorbate <=> L-xylo-Hexulonolactone (R00647). Non-enzymatic. Alternatively: L-Gulono-1,4-lactone + Oxygen <=> Ascorbate + Hydrogen peroxide (R10053, EC 1.1.3.8). Catalysed by L-gulonolactone oxidase: 114072641, 114073445.

Reaction sequence 4 (genes listed for only part of it):
Step 1: Glycine => 5-Aminolevulinate. Succinyl-CoA + Glycine <=> 5-Aminolevulinate + CoA + CO2 (R00830, EC 2.3.1.37). Catalysed by 5-aminolevulinate synthase: ALAS1 (114058694).
Step 2: 5-Aminolevulinate => Porphobilinogen. 2 5-Aminolevulinate <=> Porphobilinogen + 2 H2O (R00036, EC 4.2.1.24). Catalysed by porphobilinogen synthase: ALAD (114069914).
Step 3: Porphobilinogen => Hydroxymethylbilane. 4 Porphobilinogen + H2O <=> Hydroxymethylbilane + 4 Ammonia (R00084, EC 2.5.1.61). Catalysed by hydroxymethylbilane synthase: HMBS (114056325).
Step 4: Hydroxymethylbilane => Uroporphyrinogen III. Reaction R03165. No gene is listed for this step.
Step 5: Uroporphyrinogen III => Coproporphyrinogen III. Uroporphyrinogen III <=> Coproporphyrinogen III + 4 CO2 (R03197, EC 4.1.1.37). Catalysed by uroporphyrinogen decarboxylase: UROD (114062002).
Step 6: Coproporphyrinogen III => Protoporphyrinogen IX. Coproporphyrinogen III + Oxygen <=> Protoporphyrinogen IX + 2 CO2 + 2 H2O (R03220, EC 1.3.3.3). Catalysed by coproporphyrinogen III oxidase: CPOX (114068357).
Step 7: Protoporphyrinogen IX => Protoporphyrin. Protoporphyrinogen IX + 3 Oxygen <=> Protoporphyrin + 3 Hydrogen peroxide (R03222, EC 1.3.3.4). Catalysed by protoporphyrinogen/coproporphyrinogen III oxidase: PPOX (114072103).
Step 8: Protoporphyrin => Heme. Protoporphyrin + Fe2+ <=> Heme + 2 H+ (R00310, EC 4.98.1.1). Catalysed by protoporphyrin/coproporphyrin ferrochelatase: FECH (114070188).

Reaction sequence 5:
Step 1: IMP => N6-(1,2-Dicarboxyethyl)-AMP. GTP + IMP + L-Aspartate <=> GDP + Orthophosphate + N6-(1,2-Dicarboxyethyl)-AMP (R01135, EC 6.3.4.4). Catalysed by adenylosuccinate synthase: ADSS2 (114059164), ADSS1 (114066724).
Step 2: N6-(1,2-Dicarboxyethyl)-AMP => AMP. N6-(1,2-Dicarboxyethyl)-AMP <=> Fumarate + AMP (R01083, EC 4.3.2.2). Catalysed by adenylosuccinate lyase: ADSL (114055350).
Step 3: AMP => ADP. ATP + AMP <=> 2 ADP (R00127, EC 2.7.4.3). Catalysed by adenylate kinase: AK1 (114054553), AK7 (114056931), AK4 (114061076), AK2 (114068989), AK5 (114070688), AK8 (114073792); adenylate kinase: AK6 (114055229); adenylate/nucleoside-diphosphate kinase: AK9 (114065523). Alternatively: Nucleoside triphosphate + AMP <=> NDP + ADP (R00333, EC 2.7.4.10). Catalysed by nucleoside-triphosphate--adenylate kinase: AK3 (114057339).
Step 4: ADP => ATP. ATP + NDP <=> ADP + Nucleoside triphosphate (R00331, EC 2.7.4.6). Catalysed by nucleoside-diphosphate kinase: 114055940, 114055941, NME3 (114060270), NME7 (114064575), 114067198, NME6 (114072030); adenylate/nucleoside-diphosphate kinase: AK9.

Reaction sequence 6:
Step 1: UMP <=> UDP. ATP + UMP <=> ADP + UDP (R00158, EC 2.7.4.14). Catalysed by UMP-CMP kinase: CMPK1 (114062432); UMP-CMP kinase 2, mitochondrial: 114060753, 114060756.
Step 2: UDP <=> UTP. ATP + UDP <=> ADP + UTP (R00156, EC 2.7.4.6). Catalysed by nucleoside-diphosphate kinase: 114055940, 114055941, NME3, NME7, 114067198, NME6; adenylate/nucleoside-diphosphate kinase: AK9.
Step 3: UTP => CTP. ATP + UTP + Ammonia <=> ADP + Orthophosphate + CTP (R00571, EC 6.3.4.2). Catalysed by CTP synthase: CTPS1 (114068784), 114070462. Alternatively: ATP + UTP + L-Glutamine + H2O <=> ADP + Orthophosphate + CTP + L-Glutamate (R00573, EC 6.3.4.2). Catalysed by CTP synthase: CTPS1, 114070462.
Step 4: CTP <=> CDP. ATP + CDP <=> ADP + CTP (R00570, EC 2.7.4.6). Catalysed by nucleoside-diphosphate kinase: 114055940, 114055941, NME3, NME7, 114067198, NME6; adenylate/nucleoside-diphosphate kinase: AK9.

Reaction sequence 7:
Step 1: Tetrahydrofolate => 5,10-Methylenetetrahydrofolate. 5,10-Methylenetetrahydrofolate + Glycine + H2O <=> Tetrahydrofolate + L-Serine (R00945, EC 2.1.2.1). Catalysed by glycine hydroxymethyltransferase: SHMT1 (114065959), SHMT2 (114071329).
Step 2: 5,10-Methylenetetrahydrofolate <=> 5,10-Methenyltetrahydrofolate. 5,10-Methylenetetrahydrofolate + NADP+ <=> 5,10-Methenyltetrahydrofolate + NADPH (R01220, EC 1.5.1.5). Catalysed by methylenetetrahydrofolate dehydrogenase (NADP+) / methenyltetrahydrofolate cyclohydrolase / formyltetrahydrofolate synthetase: MTHFD1 (114063210). Alternatively: 5,10-Methylenetetrahydrofolate + NAD+ <=> 5,10-Methenyltetrahydrofolate + NADH (R01218, EC 1.5.1.15). Catalysed by methylenetetrahydrofolate dehydrogenase(NAD+) / 5,10-methenyltetrahydrofolate cyclohydrolase: EPGN (114068642), MTHFD2 (114071513).
Step 3: 5,10-Methenyltetrahydrofolate <=> 10-Formyltetrahydrofolate. 5,10-Methenyltetrahydrofolate + H2O <=> 10-Formyltetrahydrofolate + H+ (R01655, EC 3.5.4.9). Catalysed by methylenetetrahydrofolate dehydrogenase (NADP+) / methenyltetrahydrofolate cyclohydrolase / formyltetrahydrofolate synthetase: MTHFD1; methylenetetrahydrofolate dehydrogenase(NAD+) / 5,10-methenyltetrahydrofolate cyclohydrolase: EPGN, MTHFD2.
Step 4: 10-Formyltetrahydrofolate => Tetrahydrofolate. Tetrahydrofolate + Formate + ATP <=> ADP + Orthophosphate + 10-Formyltetrahydrofolate (R00943, EC 6.3.4.3). Catalysed by methylenetetrahydrofolate dehydrogenase (NADP+) / methenyltetrahydrofolate cyclohydrolase / formyltetrahydrofolate synthetase: MTHFD1; monofunctional C1-tetrahydrofolate synthase, mitochondrial: MTHFD1L (114061116).

Reaction sequence 8:
Step 1: GTP => (8S)-3',8-Cyclo-7,8-dihydroguanosine 5'-triphosphate. GTP + S-Adenosyl-L-methionine + Reduced acceptor <=> (8S)-3',8-Cyclo-7,8-dihydroguanosine 5'-triphosphate + 5'-Deoxyadenosine + L-Methionine + Acceptor (R09394, EC 4.1.99.22). Catalysed by GTP 3',8-cyclase / cyclic pyranopterin monophosphate synthase: MOCS1 (114065194).
Step 2: (8S)-3',8-Cyclo-7,8-dihydroguanosine 5'-triphosphate => Precursor Z. (8S)-3',8-Cyclo-7,8-dihydroguanosine 5'-triphosphate + H2O <=> Precursor Z + Diphosphate (R11372, EC 4.6.1.17). Catalysed by GTP 3',8-cyclase / cyclic pyranopterin monophosphate synthase: MOCS1.
Step 3: Precursor Z => Molybdopterin. Precursor Z + 2 Thiocarboxy-[sulfur-carrier protein] <=> Molybdopterin + 2 Sulfur-carrier protein (R09395, EC 2.8.1.12). Catalysed by molybdopterin synthase catalytic subunit: 114072533.
Step 4: Molybdopterin => Adenylated molybdopterin. ATP + Molybdopterin <=> Diphosphate + Adenylated molybdopterin (R09726, EC 2.7.7.75). Catalysed by gephyrin: GPHN (114062539).
Step 5: Adenylated molybdopterin => Molybdoenzyme molybdenum cofactor. Adenylated molybdopterin + Molybdate <=> Molybdoenzyme molybdenum cofactor + AMP + H2O (R09735, EC 2.10.1.1). Catalysed by gephyrin: GPHN.

Reaction sequence 9 (genes listed for only part of it):
Step 1: Pantothenate => D-4'-Phosphopantothenate. Reaction R03018. No gene is listed for this step.
Step 2: D-4'-Phosphopantothenate => (R)-4'-Phosphopantothenoyl-L-cysteine. ATP + D-4'-Phosphopantothenate + L-Cysteine <=> AMP + Diphosphate + (R)-4'-Phosphopantothenoyl-L-cysteine (R04230, EC 6.3.2.51). Catalysed by phosphopantothenate---cysteine ligase (ATP): PPCS (114070822).
Step 3: (R)-4'-Phosphopantothenoyl-L-cysteine => Pantetheine 4'-phosphate. (R)-4'-Phosphopantothenoyl-L-cysteine <=> Pantetheine 4'-phosphate + CO2 (R03269, EC 4.1.1.36). Catalysed by phosphopantothenoylcysteine decarboxylase: PPCDC (114059670).
Step 4: Pantetheine 4'-phosphate => Dephospho-CoA. ATP + Pantetheine 4'-phosphate <=> Diphosphate + Dephospho-CoA (R03035, EC 2.7.7.3). Catalysed by phosphopantetheine adenylyltransferase / dephospho-CoA kinase: COASY (114063615).
Step 5: Dephospho-CoA => CoA. ATP + Dephospho-CoA <=> ADP + CoA (R00130, EC 2.7.1.24). Catalysed by phosphopantetheine adenylyltransferase / dephospho-CoA kinase: COASY.

Reaction sequence 10:
Step 1: Octanoyl-[acp] => [Glycine cleavage system H]-N6-octanoyl-L-lysine. Octanoyl-[acp] + Glycine cleavage system H <=> [Glycine cleavage system H]-N6-octanoyl-L-lysine + Acyl-carrier protein (R12428, EC 2.3.1.181). Catalysed by lipoyl(octanoyl) transferase 2: LIPT2 (114069801).
Step 2: [Glycine cleavage system H]-N6-octanoyl-L-lysine => Dihydrolipoylprotein. [Glycine cleavage system H]-N6-octanoyl-L-lysine + [Fe-S] cluster scaffold protein carrying a [4Fe-4S]2+ cluster + 2 S-Adenosyl-L-methionine + 2 Reduced [2Fe-2S] ferredoxin + 8 H+ <=> Dihydrolipoylprotein + [Fe-S] cluster scaffold protein + 2 Hydrogen sulfide + 4 Fe2+ + 2 L-Methionine + 2 5'-Deoxyadenosine + 2 Oxidized [2Fe-2S] ferredoxin (R12424, EC 2.8.1.8). Catalysed by lipoyl synthase: LIAS (114059750).
Step 3: Dihydrolipoylprotein => Enzyme N6-(dihydrolipoyl)lysine. Dihydrolipoylprotein + Lipoyl-carrier protein E2 <=> Glycine cleavage system H + Enzyme N6-(dihydrolipoyl)lysine (R12432, EC 2.3.1.204). Catalysed by lipoyltransferase 1: LIPT1 (114063971).

Reaction sequence 11:
Step 1: L-Glutamate => gamma-L-Glutamyl-L-cysteine. ATP + L-Glutamate + L-Cysteine <=> ADP + Orthophosphate + gamma-L-Glutamyl-L-cysteine (R00894, EC 6.3.2.2). Catalysed by glutamate---cysteine ligase catalytic subunit: GCLC (114064888); glutamate---cysteine ligase regulatory subunit: GCLM (114055630).
Step 2: gamma-L-Glutamyl-L-cysteine => Glutathione. ATP + gamma-L-Glutamyl-L-cysteine + Glycine <=> ADP + Orthophosphate + Glutathione (R00497, EC 6.3.2.3). Catalysed by glutathione synthase: GSS (114057265).

Reaction sequence 12:
Step 1: L-Glutamine => Carbamoyl phosphate. 2 ATP + L-Glutamine + HCO3- + H2O <=> 2 ADP + Orthophosphate + L-Glutamate + Carbamoyl phosphate (R00575, EC 6.3.5.5). Catalysed by carbamoyl-phosphate synthase / aspartate carbamoyltransferase / dihydroorotase: CAD (114069993).
Step 2: Carbamoyl phosphate => N-Carbamoyl-L-aspartate. Carbamoyl phosphate + L-Aspartate <=> Orthophosphate + N-Carbamoyl-L-aspartate (R01397, EC 2.1.3.2). Catalysed by carbamoyl-phosphate synthase / aspartate carbamoyltransferase / dihydroorotase: CAD.
Step 3: N-Carbamoyl-L-aspartate => (S)-Dihydroorotate. (S)-Dihydroorotate + H2O <=> N-Carbamoyl-L-aspartate (R01993, EC 3.5.2.3). Catalysed by carbamoyl-phosphate synthase / aspartate carbamoyltransferase / dihydroorotase: CAD.
Step 4: (S)-Dihydroorotate => Orotate. (S)-Dihydroorotate + Quinone <=> Orotate + Hydroquinone (R01868, EC 1.3.5.2). Catalysed by dihydroorotate dehydrogenase: DHODH (114067731).
Step 5: Orotate + 5-Phospho-alpha-D-ribose 1-diphosphate => Orotidine 5'-phosphate. Orotidine 5'-phosphate + Diphosphate <=> Orotate + 5-Phospho-alpha-D-ribose 1-diphosphate (R01870, EC 2.4.2.10). Catalysed by uridine monophosphate synthetase: UMPS (114058117).
Step 6: Orotidine 5'-phosphate => UMP. Orotidine 5'-phosphate <=> UMP + CO2 (R00965, EC 4.1.1.23). Catalysed by uridine monophosphate synthetase: UMPS.

Reaction sequence 13 (genes listed for only part of it):
Step 1: L-Aspartate => Iminoaspartate. L-Aspartate + NAD+ <=> Iminoaspartate + NADH + H+ (R07410, EC 1.4.1.21). Catalysed by aspartate dehydrogenase: ASPDH (114072334). Alternatively: L-Aspartate + NADP+ <=> Iminoaspartate + NADPH + H+ (R07407, EC 1.4.1.21). Catalysed by aspartate dehydrogenase: ASPDH.
Step 2: Iminoaspartate => Quinolinate. Reaction R04292. No gene is listed for this step.
Step 3: Quinolinate => Nicotinate D-ribonucleotide. Reaction R03348 (QPRT), as in step 7 of reaction sequence 1.
Step 4: Nicotinate D-ribonucleotide => Deamino-NAD+. Reaction R03005 (NMNAT1, NMNAT3, NMNAT2), as in step 8 of reaction sequence 1.
Step 5: Deamino-NAD+ => NAD+. Reaction R00257 (NADSYN1), as in step 9 of reaction sequence 1.

Reaction sequence 14 (genes listed for only part of it):
Step 1: L-Glutamyl-tRNA(Glu) => (S)-4-Amino-5-oxopentanoate. Reaction R04109. No gene is listed for this step.
Step 2: (S)-4-Amino-5-oxopentanoate => 5-Aminolevulinate. Reaction R02272. No gene is listed for this step.
Step 3: 5-Aminolevulinate => Porphobilinogen. Reaction R00036 (ALAD), as in step 2 of reaction sequence 4.
Step 4: Porphobilinogen => Hydroxymethylbilane. Reaction R00084 (HMBS), as in step 3 of reaction sequence 4.
Step 5: Hydroxymethylbilane => Uroporphyrinogen III. Reaction R03165. No gene is listed for this step.
Step 6: Uroporphyrinogen III => Coproporphyrinogen III. Reaction R03197 (UROD), as in step 5 of reaction sequence 4.
Step 7: Coproporphyrinogen III => Coproporphyrin III. Coproporphyrinogen III + 3 Oxygen <=> Coproporphyrin III + 3 Hydrogen peroxide (R04178, EC 1.3.3.15). Catalysed by protoporphyrinogen/coproporphyrinogen III oxidase: PPOX.
Step 8: Coproporphyrin III => Fe-coproporphyrin III. Fe-coproporphyrin III + 2 H+ <=> Coproporphyrin III + Fe2+ (R11329, EC 4.99.1.9). Catalysed by protoporphyrin/coproporphyrin ferrochelatase: FECH.
Step 9: Fe-coproporphyrin III => Heme. Reaction R11522. No gene is listed for this step.

Reaction sequence 15:
Step 1: Octanoyl-[acp] => [Lipoyl-carrier protein E2]-N6-octanoyl-L-lysine. Octanoyl-[acp] + Lipoyl-carrier protein E2 <=> [Lipoyl-carrier protein E2]-N6-octanoyl-L-lysine + Acyl-carrier protein (R12427, EC 2.3.1.181). Catalysed by lipoyltransferase 1: LIPT1.
Step 2: [Lipoyl-carrier protein E2]-N6-octanoyl-L-lysine => Enzyme N6-(dihydrolipoyl)lysine. [Lipoyl-carrier protein E2]-N6-octanoyl-L-lysine + [Fe-S] cluster scaffold protein carrying a [4Fe-4S]2+ cluster + 2 S-Adenosyl-L-methionine + 2 Reduced [2Fe-2S] ferredoxin + 8 H+ <=> Enzyme N6-(dihydrolipoyl)lysine + [Fe-S] cluster scaffold protein + 2 Hydrogen sulfide + 4 Fe2+ + 2 L-Methionine + 2 5'-Deoxyadenosine + 2 Oxidized [2Fe-2S] ferredoxin (R12423, EC 2.8.1.8). Catalysed by lipoyl synthase: LIAS.
Step 3: From the substrate of step 1: Octanoyl-[acp] => [Glycine cleavage system H]-N6-octanoyl-L-lysine. Reaction R12428 (LIPT2), as in step 1 of reaction sequence 10.
Step 4: [Glycine cleavage system H]-N6-octanoyl-L-lysine => Dihydrolipoylprotein. Reaction R12424 (LIAS), as in step 2 of reaction sequence 10.

Further reactions:
- L-Glutamate => L-Glutamyl-tRNA(Glu). tRNA(Glu) + L-Glutamate + ATP <=> L-Glutamyl-tRNA(Glu) + Diphosphate + AMP (R05578, EC 6.1.1.17). Catalysed by glutamyl-tRNA synthetase: EARS2 (114061455); bifunctional glutamyl/prolyl-tRNA synthetase: EPRS1 (114064935).
- Malonyl-[acp] methyl ester => 3-Ketoglutaryl-[acp] methyl ester. Malonyl-[acp] methyl ester + Malonyl-[acyl-carrier protein] <=> 3-Ketoglutaryl-[acp] methyl ester + CO2 + Acyl-carrier protein (R10115, EC 2.3.1.179). Catalysed by 3-oxoacyl-[acyl-carrier-protein] synthase II: OXSM (114056103).
- Glutaryl-[acp] methyl ester => 3-Ketopimeloyl-[acp] methyl ester. Glutaryl-[acp] methyl ester + Malonyl-[acyl-carrier protein] <=> 3-Ketopimeloyl-[acp] methyl ester + CO2 + Acyl-carrier protein (R10119, EC 2.3.1.179). Catalysed by 3-oxoacyl-[acyl-carrier-protein] synthase II: OXSM.
- Riboflavin => FMN. ATP + Riboflavin <=> ADP + FMN (R00549, EC 2.7.1.26). Catalysed by riboflavin kinase: RFK (114072074).
- FMN => FAD. ATP + FMN <=> Diphosphate + FAD (R00161, EC 2.7.7.2). Catalysed by FAD synthetase: FLAD1 (114068451).
- 5-Methoxy-2-methyl-3-(all-trans-polyprenyl)benzene-1,4-diol => 3-Demethylubiquinol. 5-Methoxy-2-methyl-3-(all-trans-polyprenyl)benzene-1,4-diol + Reduced acceptor + Oxygen <=> 3-Demethylubiquinol + Acceptor + H2O (R12067, EC 1.14.99.60). Catalysed by 3-demethoxyubiquinol 3-hydroxylase: COQ7.
- Cob(II)yrinate a,c diamide => Adenosyl cobyrinate a,c diamide. 2 ATP + 2 Cob(II)yrinate a,c diamide + [Reduced NADPH---hemoprotein reductase] <=> 2 Triphosphate + 2 Adenosyl cobyrinate a,c diamide + [Oxidized NADPH---hemoprotein reductase] (R12184, EC 2.5.1.17). Catalysed by cob(I)alamin adenosyltransferase: MMAB (114062654).
- D-Fructose 6-phosphate => D-Mannose 6-phosphate. D-Mannose 6-phosphate <=> D-Fructose 6-phosphate (R00772, EC 5.3.1.8). Catalysed by mannose-6-phosphate isomerase: MPI (114059606).
- D-Mannose 6-phosphate <=> D-Mannose 1-phosphate (R01818, EC 5.4.2.8). Catalysed by phosphomannomutase: PMM1 (114058070), PMM2 (114058638).
- D-Mannose 1-phosphate => GDP-mannose. GTP + D-Mannose 1-phosphate <=> Diphosphate + GDP-mannose (R00885, EC 2.7.7.13). Catalysed by mannose-1-phosphate guanylyltransferase: GMPPA (114055018), GMPPB (114058747).
- Dihydropteroate => Dihydrofolate. ATP + Dihydropteroate + L-Glutamate <=> ADP + Orthophosphate + Dihydrofolate (R02237, EC 6.3.2.17). Catalysed by folylpolyglutamate synthase: FPGS (114054550).
- Dihydrofolate <=> Tetrahydrofolate. Tetrahydrofolate + NAD+ <=> Dihydrofolate + NADH + H+ (R00936, EC 1.5.1.3). Catalysed by dihydrofolate reductase: DHFR (114056072).
- Dihydrofolate <=> Tetrahydrofolate. Tetrahydrofolate + NADP+ <=> Dihydrofolate + NADPH + H+ (R00939, EC 1.5.1.3). Catalysed by dihydrofolate reductase: DHFR.
- 2-Oxo-3-hydroxy-4-phosphobutanoate <=> O-Phospho-4-hydroxy-L-threonine. O-Phospho-4-hydroxy-L-threonine + 2-Oxoglutarate <=> 2-Oxo-3-hydroxy-4-phosphobutanoate + L-Glutamate (R05085, EC 2.6.1.52). Catalysed by phosphoserine aminotransferase: PSAT1 (114071929).
- Pyridoxine phosphate => Pyridoxal phosphate. Pyridoxine phosphate + Oxygen <=> Hydrogen peroxide + Pyridoxal phosphate (R00278, EC 1.4.3.5). Catalysed by pyridoxamine 5'-phosphate oxidase: PNPO (114071368).
- Thiamin monophosphate => Thiamine. Thiamin monophosphate + H2O <=> Thiamine + Orthophosphate (R02135, EC 3.1.3.1). Catalysed by alkaline phosphatase: 114060803, ALPI (114060816), ALPL (114071104).
- Thiamine => Thiamin diphosphate. ATP + Thiamine <=> AMP + Thiamin diphosphate (R00619, EC 2.7.6.2). Catalysed by thiamine pyrophosphokinase: TPK1 (114057234).
- L-Valine <=> 3-Methyl-2-oxobutanoic acid. L-Valine + 2-Oxoglutarate <=> 3-Methyl-2-oxobutanoic acid + L-Glutamate (R01214, EC 2.6.1.42). Catalysed by branched-chain amino acid aminotransferase: BCAT1 (114068827).
- 3-Aminopropanal => beta-Alanine. 3-Aminopropanal + NAD+ + H2O <=> beta-Alanine + NADH + H+ (R00904, EC 1.2.1.3). Catalysed by aldehyde dehydrogenase (NAD+): ALDH2 (114062647), 114070510.
- 7,8-Dihydroneopterin 3'-triphosphate => 7,8-Dihydroneopterin. 7,8-Dihydroneopterin 3'-triphosphate + 3 H2O <=> 7,8-Dihydroneopterin + 3 Orthophosphate (R04620, EC 3.1.3.1). Catalysed by alkaline phosphatase: 114060803, ALPI, ALPL.
- Vitamin K1 epoxide => Phylloquinone. Phylloquinone + Oxidized dithiothreitol + H2O <=> Vitamin K1 epoxide + Dithiothreitol (R03511, EC 1.17.4.4). Catalysed by vitamin-K-epoxide reductase (warfarin-sensitive): VKORC1L1 (114060508).
- Heme => Heme O. Heme + H2O + trans,trans-Farnesyl diphosphate <=> Heme O + Diphosphate (R07411, EC 2.5.1.141). Catalysed by heme o synthase: 114064754.
- Heme O => Heme A. Heme O + H2O + 2 Acceptor <=> Heme A + 2 Reduced acceptor (R07412, EC 1.17.99.9). Catalysed by heme a synthase: COX15 (114071004).
- GTP => 7,8-Dihydroneopterin 3'-triphosphate. GTP + H2O <=> 7,8-Dihydroneopterin 3'-triphosphate + Formate (R00424, EC 3.5.4.16). Catalysed by GTP cyclohydrolase IA: GCH1 (114069889).
- 7,8-Dihydroneopterin 3'-triphosphate => 6-Pyruvoyltetrahydropterin. 7,8-Dihydroneopterin 3'-triphosphate <=> 6-Pyruvoyltetrahydropterin + Triphosphate (R04286, EC 4.2.3.12). Catalysed by 6-pyruvoyltetrahydropterin/6-carboxytetrahydropterin synthase: PTS (114065635).
- 6-Pyruvoyltetrahydropterin => Tetrahydrobiopterin. Tetrahydrobiopterin + 2 NADP+ <=> 6-Pyruvoyltetrahydropterin + 2 NADPH + 2 H+ (R08208, EC 1.1.1.153). Catalysed by sepiapterin reductase: 114069074, 114073154.
- 2,3-Epoxymenaquinone => Menaquinone. 2,3-Epoxymenaquinone + Dithiothreitol <=> Menaquinone + Oxidized dithiothreitol + H2O (R09992, EC 1.17.4.4). Catalysed by vitamin-K-epoxide reductase (warfarin-sensitive): VKORC1L1.
- NAD+ => NADP+. ATP + NAD+ <=> ADP + NADP+ (R00104, EC 2.7.1.23). Catalysed by NAD+ kinase: NADK2 (114055037), NADK (114065263).
- Dihydrofolate <=> Folate. Dihydrofolate + NAD+ <=> Folate + NADH + H+ (R02235, EC 1.5.1.3). Catalysed by dihydrofolate reductase: DHFR.
- Folate => Tetrahydrofolate. Tetrahydrofolate + 2 NAD+ <=> Folate + 2 NADH + 2 H+ (R00937, EC 1.5.1.3). Catalysed by dihydrofolate reductase: DHFR.
- Tetrahydrofolate <=> THF-L-glutamate. ATP + Tetrahydrofolate + L-Glutamate <=> ADP + Orthophosphate + THF-L-glutamate (R00942, EC 6.3.2.17). Catalysed by folylpolyglutamate synthase: FPGS.
- Folate => Tetrahydrofolate. Tetrahydrofolate + 2 NADP+ <=> Folate + 2 NADPH + 2 H+ (R00940, EC 1.5.1.3). Catalysed by dihydrofolate reductase: DHFR.
- Dihydrofolate <=> Folate. Dihydrofolate + NADP+ <=> Folate + NADPH + H+ (R02236, EC 1.5.1.3). Catalysed by dihydrofolate reductase: DHFR.
- Enzyme N6-(dihydrolipoyl)lysine <=> Enzyme N6-(lipoyl)lysine. Enzyme N6-(dihydrolipoyl)lysine + NAD+ <=> Enzyme N6-(lipoyl)lysine + NADH + H+ (R07618, EC 1.8.1.4). Catalysed by dihydrolipoyl dehydrogenase: DLD (114060557).
- beta-Carotene => Retinal. beta-Carotene + Oxygen <=> 2 Retinal (R00032, EC 1.13.11.63). Catalysed by beta-carotene 15,15'-dioxygenase: BCO1 (114070262).
- Pyridoxal <=> Pyridoxal phosphate. Pyridoxal phosphate + H2O <=> Pyridoxal + Orthophosphate (R00173, EC 3.1.3.74). Catalysed by pyridoxal phosphatase: PDXP (114055402); pyridoxal phosphate phosphatase PHOSPHO2: PHOSPHO2 (114073767).
- Pyridoxal <=> Pyridoxal phosphate. ATP + Pyridoxal <=> ADP + Pyridoxal phosphate (R00174, EC 2.7.1.35). Catalysed by pyridoxine kinase: PDXK (114054970).
- L-Methionine => S-Adenosyl-L-methionine. Orthophosphate + Diphosphate + S-Adenosyl-L-methionine <=> ATP + L-Methionine + H2O (R00177, EC 2.5.1.6). Catalysed by S-adenosylmethionine synthetase: MAT1A (114062008), 114066698, MAT2B (114067252), MAT2A (114072380).
- Cob(I)alamin => Cobamide coenzyme. ATP + Cob(I)alamin <=> Triphosphate + Cobamide coenzyme (R01492, EC 2.5.1.17). Catalysed by cob(I)alamin adenosyltransferase: MMAB.
- Pyridoxine <=> Pyridoxine phosphate. ATP + Pyridoxine <=> ADP + Pyridoxine phosphate (R01909, EC 2.7.1.35). Catalysed by pyridoxine kinase: PDXK.
- Pyridoxine <=> Pyridoxine phosphate. Pyridoxine + Orthophosphate <=> Pyridoxine phosphate + H2O (R01911, EC 3.1.3.74). Catalysed by pyridoxal phosphatase: PDXP; pyridoxal phosphate phosphatase PHOSPHO2: PHOSPHO2.
- Retinol <=> Retinal. Retinol + NAD+ <=> Retinal + NADH + H+ (R02124, EC 1.1.1.105). Catalysed by all-trans-retinol dehydrogenase (NAD+): SDR16C5 (114060199), 114060211.
- 3-(4-Hydroxyphenyl)pyruvate => Homogentisate. 3-(4-Hydroxyphenyl)pyruvate + Oxygen <=> Homogentisate + CO2 (R02521, EC 1.13.11.27). Catalysed by 4-hydroxyphenylpyruvate dioxygenase: HPD (114054980).
- L-Cysteine => [Enzyme]-S-sulfanylcysteine. [Enzyme]-cysteine + L-Cysteine <=> [Enzyme]-S-sulfanylcysteine + L-Alanine (R07460, EC 2.8.1.7). Catalysed by cysteine desulfurase: NFS1 (114067410).
- Retinol <=> Retinal. Retinol + NADP+ <=> Retinal + NADPH + H+ (R08379, EC 1.1.1.300). Catalysed by short-chain dehydrogenase/reductase 3: DHRS3 (114065123); retinol dehydrogenase 12: 114062535.
- 7,8-Dihydrobiopterin => Tetrahydrobiopterin. Tetrahydrobiopterin + NADP+ <=> 7,8-Dihydrobiopterin + NADPH + H+ (R11765, EC 1.5.1.3). Catalysed by dihydrofolate reductase: DHFR.
- THF-polyglutamate <=> THF-polyglutamate. ATP + THF-polyglutamate(n) + L-Glutamate <=> ADP + Orthophosphate + THF-polyglutamate(n+1) (R04241, EC 6.3.2.17). Catalysed by folylpolyglutamate synthase: FPGS.
- THF-polyglutamate => Tetrahydrofolate. THF-polyglutamate + (n-1) H2O <=> Tetrahydrofolate + (n-1) L-Glutamate (R04242, EC 3.4.19.9). Catalysed by gamma-glutamyl hydrolase: GGH (114062627).

The pathway described above: Biosynthesis of cofactors - Empidonax traillii (willow flycatcher)
KEGG pathway etl01240
Class: Pathway map

Modules complete in this genome:
- Ubiquinone biosynthesis, eukaryotes, 4-hydroxybenzoate + polyprenyl-PP => ubiquinone (M00128)
- Ascorbate biosynthesis, animals, glucose-1P => ascorbate (M00129)
- Adenine ribonucleotide biosynthesis, IMP => ADP,ATP (M00049)
- Pyrimidine ribonucleotide biosynthesis, UMP => UDP/UTP,CDP/CTP (M00052)
- C1-unit interconversion, eukaryotes (M00141)
- Glutathione biosynthesis, glutamate => glutathione (M00118)
- Coenzyme A biosynthesis, pantothenate => CoA (M00120)
- Heme biosynthesis, animals and fungi, glycine => heme (M00868)
- Tetrahydrobiopterin biosynthesis, GTP => BH4 (M00842)
- Lipoic acid biosynthesis, eukaryotes, octanoyl-ACP => dihydrolipoyl-H (M00882)
- Lipoic acid biosynthesis, animals and bacteria, octanoyl-ACP => dihydrolipoyl-H => dihydrolipoyl-E2 (M00883)
- Molybdenum cofactor biosynthesis, GTP => molybdenum cofactor (M00880)
- NAD biosynthesis, tryptophan => quinolinate => NAD (M00912)
